One subsystem of Path2Models BMID000000141241, a genome-scale metabolic model of Deinococcus radiodurans (strain ATCC 13939 / DSM 20539 / JCM 16871 / LMG 4051 / NBRC 15346 / NCIMB 9279 / R1 / VKM B-1422): 14 reactions and 16 genes.
The model assigns no subsystems; reactions are grouped by the KEGG pathway of their KEGG reaction, so a group may be only a fragment of its pathway. Arrows are two-way because the pipeline did not curate directions.

- D-fructofuranose 1,6-bisphosphate(4-) ⇌ D-glyceraldehyde 3-phosphate + glycerone phosphate in the intracellular. D-fructose-1,6-bisphosphate D-glyceraldehyde-3-phosphate-lyase (glycerone-phosphate-forming) (EC 4.1.2.13), encoded by DR_1589 or MetaCyc_GH46_1619_MONOMER.
- glycerone phosphate ⇌ D-glyceraldehyde 3-phosphate in the intracellular. D-glyceraldehyde-3-phosphate aldose-ketose-isomerase (EC 5.3.1.1), encoded by DR_1339 or MetaCyc_GH46_1368_MONOMER.
- D-glyceraldehyde + glycerone phosphate ⇌ D-fructofuranose 1-phosphate(2-) in the intracellular. D-Fructose 1-phosphate D-glyceraldehyde-3-phosphate-lyase (EC 4.1.2.13), encoded by DR_1589 or MetaCyc_GH46_1619_MONOMER.
- 2 H(+) + Protein histidine + D-fructofuranose 1-phosphate(2-) ⇌ beta-D-fructofuranose + Protein N(pi)-phospho-L-histidine in the intracellular. Protein-N(pai)-phosphohistidine:sugar N(pai)-phosphotransferase (EC 2.7.1.69), encoded by DR_B0073.
- H(+) + ADP + beta-D-fructofuranose 6-phosphate(2-) ⇌ beta-D-fructofuranose + ATP in the intracellular. ATP:D-fructose 6-phosphotransferase (EC 2.7.1.1, 2.7.1.4), encoded by DR_0728.
- H(+) + ADP + D-fructofuranose 1-phosphate(2-) ⇌ beta-D-fructofuranose + ATP in the intracellular. ATP:D-fructose 1-phosphotransferase (EC 2.7.1.3), encoded by DR_B0073.
- H(+) + D-fructofuranose 1,6-bisphosphate(4-) + ADP ⇌ ATP + D-fructofuranose 1-phosphate(2-) in the intracellular. ATP:D-fructose-1-phosphate 6-phosphotransferase (EC 2.7.1.56), encoded by DR_B0074 or MetaCyc_GH46_3132_MONOMER.
- H(+) + D-fructofuranose 1,6-bisphosphate(4-) + ADP ⇌ ATP + beta-D-fructofuranose 6-phosphate(2-) in the intracellular. ATP:D-fructose-6-phosphate 1-phosphotransferase (EC 2.7.1.11), encoded by DR_0635 or DR_2013 or MetaCyc_GH46_654_MONOMER.
- H2O + D-fructofuranose 1,6-bisphosphate(4-) ⇌ beta-D-fructofuranose 6-phosphate(2-) + phosphate in the intracellular. D-Fructose-1,6-bisphosphate 1-phosphohydrolase (EC 3.1.3.11), encoded by DR_2013 or DR_0635.
- beta-D-fructofuranose 6-phosphate(2-) ⇌ D-mannopyranose 6-phosphate(2-) in the intracellular. D-mannose-6-phosphate aldose-ketose-isomerase (EC 5.3.1.8), encoded by DR_A0048 or MetaCyc_GH46_2739_MONOMER.
- alpha-D-mannose 1-phosphate(2-) ⇌ D-mannopyranose 6-phosphate(2-) in the intracellular. D-mannose 6-phosphate 1,6-phosphomutase (EC 5.4.2.8), no gene assigned.
- H(+) + D-fructofuranose 1,6-bisphosphate(4-) + phosphate ⇌ diphosphate(3-) + beta-D-fructofuranose 6-phosphate(2-) in the intracellular. diphosphate:D-fructose-6-phosphate 1-phosphotransferase (EC 2.7.1.90), encoded by DR_0635 or DR_2013.
- H(+) + GTP + alpha-D-mannose 1-phosphate(2-) ⇌ diphosphate(3-) + GDP-alpha-D-mannose in the intracellular. GTP:alpha-D-mannose-1-phosphate guanylyltransferase (EC 2.7.7.13), encoded by DR_0710 or DR_A0032 or MetaCyc_GH46_2723_MONOMER.
- H(+) + GDP-alpha-D-mannose + phosphate ⇌ H(+) + GDP(2-) + alpha-D-mannose 1-phosphate(2-) in the intracellular. GDP:D-mannose-1-phosphate guanylyltransferase (EC 2.7.7.22), encoded by DR_0710 or DR_A0032 or MetaCyc_GH46_2723_MONOMER.

Subsystem: Fructose and mannose metabolism